Pathway: ABC transporters - Actinoplanes sp. NBRC 14428
KEGG pathway actr02010
Organism: Actinoplanes sp. NBRC 14428 (Prokaryotes > Bacteria > Actinomycetota > Actinoplanes)
Genes are placed on KEGG's reference pathway by orthology. The organism may not use every step.
Class: Environmental Information Processing > Membrane transport

[Interactions and regulation (reference wiring, genes placed by orthology)]
  Orthophosphate is linked to the complex of pstB + Asp14428_52310 [pstA] + Asp14428_52320 [pstC] + Asp14428_77010 [pstS]/Asp14428_52330 [pstS] (relation type not given).
  Teichoic acid is linked to the complex of Asp14428_42130 [tagH] + Asp14428_42120 [tagG] (relation type not given).
  Alkanesulfonate is linked to the complex of ssuB1/Asp14428_07720 [ssuB]/Asp14428_57620 [ssuB] + ssuC_1/ssuC_4/ssuC_5 + Asp14428_07700 [ssuA]/Asp14428_57630 [ssuA]/Asp14428_68030 [ssuA] (relation type not given).
  Lipo-oligosaccharide is linked to the complex of Asp14428_29640 [nodI] + Asp14428_29610 [nodJ]/Asp14428_29630 [nodJ] (relation type not given).
  Hemine is linked to the complex of Asp14428_28870 [hrtA] + Asp14428_28860 [hrtB] (relation type not given).
  Oleandomycin is linked to the complex of Asp14428_40760 [oleC4]/Asp14428_49050 [oleC4] + Asp14428_40770 [oleC5]/Asp14428_49060 [oleC5] (relation type not given).
  Spermidine/Putrescine is linked to the complex of Asp14428_02580 [potA] + Asp14428_02560 [potB] + Asp14428_02550 [potC] + Asp14428_02570 [potD] (relation type not given).
  Fe3+ is linked to Asp14428_13440 [afuA] (relation type not given).
  Molybdate is linked to the complex of Asp14428_66780 [modC] + Asp14428_66790 [modB] + Asp14428_66800 [modA] (relation type not given).
  L-Glutamate is linked to the complex of Asp14428_63220 [gluA] + Asp14428_63190 [gluD] + Asp14428_63200 [gluC] + Asp14428_63210 [gluB] (relation type not given).
  Mannopine is linked to Asp14428_60930 [attA2] (relation type not given).
  Maltose/Maltodextrin is linked to Asp14428_01700 [msmX] group (Asp14428_01700 [msmX], Asp14428_07980 [msmX], Asp14428_42210 [msmX], Asp14428_51860 [msmX], Asp14428_58650 [msmX]) (relation type not given).
  Betaine/Choline/L-Proline is linked to the complex of Asp14428_12670 [proV] + Asp14428_12660 [proW] + Asp14428_12570 [proX]/Asp14428_12650 [proX] (relation type not given).
  Betaine/Choline/L-Proline is linked to the complex of Asp14428_51210 [opuA] + Asp14428_51220 [opuBD]/Asp14428_51230 [opuBD] + Asp14428_51240 [opuC] (relation type not given).
  Galactose oligosaccharide/Cyclomaltodextrin/Maltodextrin is linked to Asp14428_01700 [msmX] group (relation type not given).
  L-Valine/L-Leucine/L-Isoleucine is linked to the complex of livF/Asp14428_17160 [livF]/Asp14428_24490 [livF] + Asp14428_17170 [livG]/Asp14428_24500 [livG]/Asp14428_56060 [livG] + livM/Asp14428_17120 [livM]/Asp14428_24510 [livM] + livH/Asp14428_17130 [livH]/Asp14428_24520 [livH] + livK group (livK, Asp14428_38060 [livK], Asp14428_17150 [livK], Asp14428_24480 [livK]) (relation type not given).
  Melibiose/Raffinose/Isomaltotriose is linked to the complex of Asp14428_01700 [msmX] group + Asp14428_02290 [msmG] + Asp14428_02300 [msmF] + Asp14428_02310 [msmE] (relation type not given).
  Mannitol/D-Sorbitol is linked to the complex of Asp14428_01700 [msmX] group + Asp14428_41130 [smoG] + Asp14428_80530 [smoF]/Asp14428_41140 [smoF] + Asp14428_80520 [smoE]/Asp14428_41150 [smoE] (relation type not given).
  Urea is linked to the complex of Asp14428_28960 [urtE] + Asp14428_28950 [urtD] + Asp14428_28940 [urtC] + Asp14428_28930 [urtB] + Asp14428_28920 [urtA] (relation type not given).
  Sucrose/Maltose/alpha,alpha-Trehalose is linked to the complex of Asp14428_05910 [aglE] + Asp14428_01700 [msmX] group + Asp14428_05890 [aglG] + Asp14428_05900 [aglF] (relation type not given).
  Oligopeptide is linked to the complex of Asp14428_37400 [oppF] + Asp14428_37410 [oppD] + Asp14428_37420 [oppC] + Asp14428_37430 [oppB] + Asp14428_37440 [oppA] (relation type not given).
  alpha,alpha-Trehalose/Maltose is linked to the complex of Asp14428_01710 [thuG] + Asp14428_01720 [thuF] + Asp14428_01730 [thuE] (relation type not given).
  N-Acetyl-D-glucosamine is linked to the complex of Asp14428_22910 [ngcG]/Asp14428_64840 [ngcG] + Asp14428_22920 [ngcF]/Asp14428_64830 [ngcF] + Asp14428_22930 [ngcE]/Asp14428_64820 [ngcE] (relation type not given).
  Cellobiose is linked to the complex of Asp14428_01700 [msmX] group + Asp14428_60520 [cebG] + Asp14428_60510 [cebF] + cebE_2/cebE_1 (relation type not given).
  alpha-1,5-L-Arabinobiose/alpha-1,5-L-Arabinotriose/alpha-1,5-L-Arabinotetraose is linked to Asp14428_01700 [msmX] group (relation type not given).
  Chitobiose is linked to the complex of Asp14428_71840 [dasC] + Asp14428_71830 [dasB] + Asp14428_71820 [dasA] + Asp14428_01700 [msmX] group (relation type not given).
  Coelichelin/Fe-enterobactin is linked to the complex of Asp14428_30210 [fagD]/Asp14428_69350 [fagD] + fepD/Asp14428_30390 [fepD] + Asp14428_30370 [fepC]/Asp14428_69380 [fepC] + fepG/Asp14428_69370 [fepG] (relation type not given).
  D-Glucose/D-Mannose is linked to Asp14428_01700 [msmX] group (relation type not given).
  Adenosine/Inosine/Uridine is linked to the complex of bmpA/Asp14428_54620 [bmpA] + Asp14428_54650 [nupC] + Asp14428_54630 [nupA] + Asp14428_54640 [nupB] (relation type not given).
  Zinc cation is linked to the complex of Asp14428_29830 [znuC] + Asp14428_29840 [znuB] + Asp14428_29820 [znuA] (relation type not given).
  Zinc cation/Manganese/Fe2+ is linked to Asp14428_18710 [troB] (relation type not given).
  D-Xylose is linked to the complex of Asp14428_14650 [xylG]/Asp14428_56420 [xylG] + Asp14428_14640 [xylH]/Asp14428_37760 [xylH]/Asp14428_56430 [xylH] + xylF_2 group (xylF_2, Asp14428_01240 [xylF], Asp14428_14660 [xylF], Asp14428_37740 [xylF], Asp14428_54060 [xylF], Asp14428_56410 [xylF]) (relation type not given).
  AI-2/D-Ribose/D-Xylose is linked to the complex of Asp14428_29580 [rbsA] + Asp14428_29570 [rbsC] + Asp14428_29560 [rbsB] (relation type not given).
  D-Galactofuranose is linked to the complex of rbsB/Asp14428_03550 [ytfQ]/Asp14428_03560 [ytfQ] + rbsA_2/Asp14428_03570 [ytfR] + rbsC_2 group (rbsC_2, rbsC_3, Asp14428_03580 [ytfT], Asp14428_03590 [ytfT]) (relation type not given).
  Cobalt ion is linked to the complex of Asp14428_01620 [cbiQ] + cbiM + Asp14428_01610 [cbiO] (relation type not given).
  Nickel is linked to the complex of Asp14428_01620 [cbiQ] + cbiM + Asp14428_01610 [cbiO] (relation type not given).
  Biotin is linked to Asp14428_28110 [bioY] (relation type not given).
  D-Fructose is linked to the complex of Asp14428_40510 [frcA] + Asp14428_40520 [frcC] + Asp14428_40530 [frcB] (relation type not given).
  D-Rhamnose is linked to the complex of rbsA2/rbsA_1 + rhaQ + rhaP + rhaS (relation type not given).
  Biotin is linked to the complex of Asp14428_29930 [ecfT] + Asp14428_28110 [bioY] (relation type not given).

[Genes]
  Asp14428_07700: sulfonate ABC transporter substrate-binding protein [K15553]
  Asp14428_57630: lipoprotein [K15553]
  Asp14428_68030: ABC transporter substrate-binding protein [K15553]
  ssuC_1 (Asp14428_07710): ABC transporter permease [K15554]
  ssuC_4 (Asp14428_57610): sulfate ABC transporter permease [K15554]
  ssuC_5 (Asp14428_68020): aliphatic sulfonates transporter permease [K15554]
  Asp14428_07720: hypothetical protein [K15555; EC 7.6.2.14]
  Asp14428_57620: ABC transporter ATP-binding protein [K15555; EC 7.6.2.14]
  ssuB1 (Asp14428_68040): aliphatic sulfonates import ATP-binding protein SsuB 1 [K15555; EC 7.6.2.14]
  Asp14428_66800: molybdate-binding protein [K02020]
  Asp14428_66790: molybdate ABC transporter permease [K02018]
  Asp14428_66780: ABC transporter ATP-binding protein [K02017; EC 7.3.2.5]
  Asp14428_13440: hypothetical protein [K02012]
  Asp14428_02570: polyamine-binding lipoprotein [K11069]
  Asp14428_02550: ABC transporter permease [K11070]
  Asp14428_02560: ABC transporter permease [K11071]
  Asp14428_02580: ABC transporter ATP-binding protein [K11072; EC 7.6.2.11]
  Asp14428_60930: ABC transporter permease [K11079]
  Asp14428_12570: glycine/betaine-binding protein [K02002]
  Asp14428_12650: glycine/betaine-binding protein [K02002]
  Asp14428_12660: glycine/betaine ABC transporter permease [K02001]
  Asp14428_12670: hypothetical protein [K02000; EC 7.6.2.9]
  Asp14428_51240: hypothetical protein [K05845]
  Asp14428_51220: glycine/betaine ABC transporter permease [K05846]
  Asp14428_51230: hypothetical protein [K05846]
  Asp14428_51210: hypothetical protein [K05847; EC 7.6.2.9]
  Asp14428_01700: ABC transporter ATP-binding protein [K10112; EC 7.5.2.-]
  Asp14428_07980: ABC transporter ATP-binding protein [K10112; EC 7.5.2.-]
  Asp14428_42210: sugar ABC transporter ATP-binding protein [K10112; EC 7.5.2.-]
  Asp14428_51860: sugar ABC transporter ATP-binding protein [K10112; EC 7.5.2.-]
  Asp14428_58650: sugar ABC transporter ATP-binding protein [K10112; EC 7.5.2.-]
  Asp14428_02310: sugar ABC transporter substrate-binding protein [K10117]
  Asp14428_02300: ABC transporter [K10118]
  Asp14428_02290: ABC transporter permease [K10119]
  Asp14428_80520: sugar ABC transporter substrate-binding protein [K10227]
  Asp14428_41150: sugar ABC transporter substrate-binding protein [K10227]
  Asp14428_80530: sugar ABC transporter permease [K10228]
  Asp14428_41140: sugar ABC transporter permease [K10228]
  Asp14428_41130: sugar ABC transporter permease [K10229]
  Asp14428_05910: alpha-glucoside ABC transporter substrate-binding protein [K10232]
  Asp14428_05900: ABC transporter [K10233]
  Asp14428_05890: sugar ABC transporter permease [K10234]
  Asp14428_01730: sugar ABC transporter substrate-binding protein [K10236]
  Asp14428_01720: sugar ABC transporter permease [K10237]
  Asp14428_01710: sugar ABC transporter permease [K10238]
  Asp14428_22930: carbohydrate ABC transporter, N-acetylglucosamine/diacetylchitobiose-binding protein [K10200]
  Asp14428_64820: carbohydrate ABC transporter, N-acetylglucosamine/diacetylchitobiose-binding protein [K10200]
  Asp14428_22920: sugar ABC transporter permease [K10201]
  Asp14428_64830: sugar ABC transporter permease [K10201]
  Asp14428_22910: sugar ABC transporter permease [K10202]
  Asp14428_64840: hypothetical protein [K10202]
  cebE_2 (Asp14428_71300): ABC transporter substrate-binding protein [K10240]
  cebE_1 (Asp14428_60500): ABC transporter substrate-binding protein [K10240]
  Asp14428_60510: ABC transporter permease [K10241]
  Asp14428_60520: sugar ABC transporter permease [K10242]
  Asp14428_71820: ABC transporter substrate-binding protein [K17329]
  Asp14428_71830: sugar transporter [K17330]
  Asp14428_71840: sugar ABC transporter permease [K17331]
  chvE (Asp14428_77380): sugar ABC transporter substrate-binding protein [K10546]
  xylF_3 (Asp14428_80380): sugar ABC transporter substrate-binding protein [K10546]
  Asp14428_17720: sugar ABC transporter substrate-binding protein [K10546]
  xylF_1 (Asp14428_44930): sugar ABC transporter substrate-binding protein [K10546]
  Asp14428_77370: ABC transporter permease [K10547]
  xylH (Asp14428_80400): sugar ABC transporter permease [K10547]
  Asp14428_77360: xylose ABC transporter ATP-binding protein [K10548; EC 7.5.2.-]
  xylG (Asp14428_80390): xylose ABC transporter ATP-binding protein [K10548; EC 7.5.2.-]
  Asp14428_54620: BMP family ABC transporter substrate-binding protein [K07335]
  bmpA (Asp14428_05580): BMP family ABC transporter substrate-binding protein [K07335]
  Asp14428_54640: ABC transporter permease [K23535]
  Asp14428_54650: ABC transporter permease [K23536]
  Asp14428_54630: ABC transporter [K23537]
  Asp14428_29560: sugar ABC transporter substrate-binding protein [K10439]
  Asp14428_29570: ABC transporter [K10440]
  Asp14428_29580: sugar ABC transporter ATP-binding protein [K10441; EC 7.5.2.7]
  Asp14428_03550: hypothetical protein [K23508]
  Asp14428_03560: hypothetical protein [K23508]
  rbsB (Asp14428_41910): LacI family transcriptional regulator [K23508]
  Asp14428_03580: sugar ABC transporter permease [K23509]
  Asp14428_03590: sugar ABC transporter permease [K23509]
  rbsC_2 (Asp14428_41950): sugar ABC transporter permease [K23509]
  rbsC_3 (Asp14428_41960): sugar ABC transporter permease [K23509]
  Asp14428_03570: sugar ABC transporter ATP-binding protein [K10820; EC 7.5.2.9]
  rbsA_2 (Asp14428_41940): sugar ABC transporter ATP-binding protein [K10820; EC 7.5.2.9]
  Asp14428_01240: sugar ABC transporter substrate-binding protein [K10543]
  Asp14428_14660: solute-binding protein [K10543]
  Asp14428_37740: sugar ABC transporter substrate-binding protein [K10543]
  Asp14428_54060: solute-binding protein [K10543]
  Asp14428_56410: sugar ABC transporter substrate-binding protein [K10543]
  xylF_2 (Asp14428_59980): sugar ABC transporter substrate-binding protein [K10543]
  Asp14428_14640: ABC transporter permease [K10544]
  Asp14428_37760: ABC transporter permease [K10544]
  Asp14428_56430: ABC transporter permease [K10544]
  Asp14428_14650: ABC transporter ATP-binding protein [K10545; EC 7.5.2.10]
  Asp14428_56420: sugar ABC transporter ATP-binding protein [K10545; EC 7.5.2.10]
  Asp14428_40530: sugar ABC transporter [K10552]
  Asp14428_40520: ABC transporter permease [K10553]
  Asp14428_40510: sugar ABC transporter ATP-binding protein [K10554]
  rhaS (Asp14428_40470): rhamnose ABC transporter substrate-binding protein [K10559]
  rhaP (Asp14428_40450): sugar ABC transporter permease [K10560]
  rhaQ (Asp14428_40460): sugar ABC transporter permease [K10561]
  rbsA2 (Asp14428_16740): ribose import ATP-binding protein RbsA 2 [K10562; EC 7.5.2.-]
  rbsA_1 (Asp14428_40440): ribose import ATP-binding protein RbsA [K10562; EC 7.5.2.-]
  Asp14428_77010: phosphate-binding protein PstS [K02040]
  Asp14428_52330: phosphate-binding protein PstS [K02040]
  Asp14428_52320: phosphate transport system permease protein [K02037]
  Asp14428_52310: phosphate transport system permease protein PstA [K02038]
  pstB (Asp14428_52300): phosphate import ATP-binding protein PstB [K02036; EC 7.3.2.1]
  Asp14428_63210: glutamate-binding protein [K10005]
  Asp14428_63200: putative glutamate ABC transporter, permease [K10006]
  Asp14428_63190: hypothetical protein [K10007]
  Asp14428_63220: putative glutamate ABC transporter, ATP-binding protein [K10008; EC 7.4.2.1]
  Asp14428_38060: branched-chain amino acid ABC transporter [K01999]
  Asp14428_17150: ABC transporter permease [K01999]
  Asp14428_24480: branched-chain amino acid ABC transporter substrate-binding protein [K01999]
  livK (Asp14428_56020): ABC transporter substrate-binding protein [K01999]
  Asp14428_17130: branched-chain amino acid ABC transporter permease [K01997]
  Asp14428_24520: hypothetical protein [K01997]
  livH (Asp14428_56040): branched-chain amino acid ABC transporter permease [K01997]
  Asp14428_17120: branched-chain amino acid ABC transporter permease [K01998]
  Asp14428_24510: branched-chain amino acid ABC transporter permease [K01998]
  livM (Asp14428_56030): branched-chain amino acid ABC transporter permease [K01998]
  Asp14428_17170: ABC transporter ATP-binding protein [K01995]
  Asp14428_24500: ABC transporter ATP-binding protein [K01995]
  Asp14428_56060: ABC transporter ATP-binding protein [K01995]
  Asp14428_17160: ABC transporter ATP-binding protein [K01996]
  Asp14428_24490: ABC transporter ATP-binding protein [K01996]
  livF (Asp14428_56050): ABC transporter ATP-binding protein [K01996]
  Asp14428_28920: urea ABC transporter substrate-binding protein [K11959]
  Asp14428_28930: branched-chain amino acid ABC transporter permease [K11960]
  Asp14428_28940: urea ABC transporter permease subunit UrtC [K11961]
  Asp14428_28950: ABC transporter ATP-binding protein [K11962]
  Asp14428_28960: ABC transporter ATP-binding protein [K11963]
  Asp14428_37440: peptide ABC transporter substrate-binding protein [K15580]
  Asp14428_37430: ABC transporter permease [K15581]
  Asp14428_37420: peptide ABC transporter permease [K15582]
  Asp14428_37410: ABC transporter ATP-binding protein [K15583]
  Asp14428_37400: ABC transporter ATP-binding protein [K10823]
  Asp14428_30210: ABC transporter substrate-binding protein [K25286]
  Asp14428_69350: ABC transporter substrate-binding protein [K25286]
  Asp14428_30390: iron ABC transporter permease [K23186]
  fepD (Asp14428_69360): iron ABC transporter permease [K23186]
  fepG (Asp14428_30380): iron-enterobactin transporter permease [K23187]
  Asp14428_69370: ABC transporter permease [K23187]
  Asp14428_30370: ABC transporter [K23188; EC 7.2.2.17, 7.2.2.-]
  Asp14428_69380: ABC transporter [K23188; EC 7.2.2.17, 7.2.2.-]
  Asp14428_29820: zinc ABC transporter substrate-binding protein [K09815]
  Asp14428_29840: ABC transporter [K09816]
  Asp14428_29830: ABC transporter [K09817; EC 7.2.2.20]
  Asp14428_18710: manganese ABC transporter ATP-binding protein [K11710; EC 7.2.2.5]
  cbiM (Asp14428_01640): cobalamin biosynthesis protein CbiM [K02007]
  Asp14428_01620: cobalt ECF transporter T component CbiQ [K02008]
  Asp14428_01610: putative ABC transporter ATP-binding protein [K02006]
  Asp14428_28110: hypothetical protein [K03523]
  Asp14428_29930: hypothetical protein [K16785]
  Asp14428_42120: transport permease protein [K09692]
  Asp14428_42130: ABC transporter ATP-binding protein [K09693; EC 7.5.2.4]
  Asp14428_29610: transport permease protein [K09694]
  Asp14428_29630: transport permease protein [K09694]
  Asp14428_29640: ABC transporter [K09695]
  Asp14428_28860: ABC transporter substrate-binding protein [K09813]
  Asp14428_28870: ABC transporter ATP-binding protein [K09814; EC 7.6.2.-]
  Asp14428_40770: transport permease protein [K18233]
  Asp14428_49060: transport permease protein [K18233]
  Asp14428_40760: daunorubicin resistance protein DrrA family ABC transporter ATP-binding protein [K18232]
  Asp14428_49050: daunorubicin resistance protein DrrA family ABC transporter ATP-binding protein [K18232]
  ftsX (Asp14428_35540): cell division protein FtsX [K09811]
  Asp14428_35550: cell division ATP-binding protein FtsE [K09812]
  Asp14428_66580: multidrug ABC transporter ATP-binding protein [K18887]
  Asp14428_66570: multidrug ABC transporter ATP-binding protein [K18888]
  Asp14428_06040: hypothetical protein [K16013]
  Asp14428_09540: ABC transporter [K16014]
